Path2Models BMID000000140262: Glycolysis / Gluconeogenesis
Organism: Corynebacterium pseudotuberculosis 3/99-5
40 reactions and 56 genes.
The model assigns no subsystems; reactions are grouped by the KEGG pathway of their KEGG reaction, so a group may be only a fragment of its pathway. Arrows are two-way because the pipeline did not curate directions.

reaction | equation | compartment | EC | gene rule | PMID
D-fructose-1,6-bisphosphate D-glyceraldehyde-3-phosphate-lyase (glycerone-phosphate-forming) | D-fructofuranose 1,6-bisphosphate(4-) <=> D-glyceraldehyde 3-phosphate + glycerone phosphate | intracellular | 4.1.2.13 | Cp3995_1911 or MetaCyc_GJTM_1968_MONOMER | -
D-glyceraldehyde-3-phosphate:NAD+ oxidoreductase (phosphorylating) | H(+) + NADH(2-) + 3-phosphonato-D-glyceroyl phosphate(4-) <=> D-glyceraldehyde 3-phosphate + NAD(+) + phosphate | intracellular | 1.2.1.12, 1.2.1.13, 1.2.1.59 | Cp3995_0704 or Cp3995_1131 or MetaCyc_GJTM_725_MONOMER | -
D-glyceraldehyde-3-phosphate aldose-ketose-isomerase | glycerone phosphate <=> D-glyceraldehyde 3-phosphate | intracellular | 5.3.1.1 | Cp3995_1129 or MetaCyc_GJTM_1162_MONOMER | -
D-glyceraldehyde-3-phosphate:NADP+ oxidoreductase (phosphorylating) | H(+) + 3-phosphonato-D-glyceroyl phosphate(4-) + NADPH <=> NADP(+) + D-glyceraldehyde 3-phosphate + phosphate | intracellular | 1.2.1.13, 1.2.1.59 | Cp3995_0704 or Cp3995_1131 or MetaCyc_GJTM_1164_MONOMER or MetaCyc_GJTM_725_MONOMER | -
D-glyceraldehyde 3-phosphate:NADP+ oxidoreductase | H2O + NADP(+) + D-glyceraldehyde 3-phosphate <=> 2 H(+) + 3-phospho-D-glycerate + NADPH | intracellular | 1.2.1.9 | MetaCyc_GJTM_1164_MONOMER | -
2-Phospho-D-glycerate 2,3-phosphomutase | 3-phospho-D-glycerate <=> 2-phospho-D-glycerate | intracellular | 5.4.2.1, 5.4.2.4 | Cp3995_0260 or Cp3995_1530 or Cp3995_1616 or Cp3995_2036 or MetaCyc_GJTM_272_MONOMER or MetaCyc_GJTM_296_MONOMER or MetaCyc_GJTM_1657_MONOMER or MetaCyc_GJTM_2094_MONOMER | -
2-phospho-D-glycerate hydro-lyase (phosphoenolpyruvate-forming) | H2O + phosphoenolpyruvate <=> 2-phospho-D-glycerate | intracellular | 4.2.1.11 | Cp3995_0725 or MetaCyc_GJTM_747_MONOMER | -
ATP:3-phospho-D-glycerate 1-phosphotransferase | 3-phosphonato-D-glyceroyl phosphate(4-) + ADP <=> 3-phospho-D-glycerate + ATP | intracellular | 2.7.2.3 | Cp3995_1130 or MetaCyc_GJTM_1163_MONOMER | -
Ethanol:NADP+ oxidoreductase | H(+) + NADPH + acetaldehyde <=> ethanol + NADP(+) | intracellular | 1.1.1.1, 1.1.1.184, 1.1.1.191, 1.1.1.2, 1.1.1.21, 1.1.1.215, 1.1.1.263, 1.1.1.265, 1.1.1.283, 1.1.1.71, 1.1.1.72, 1.1.1.79, 1.1.1.91 | Cp3995_1944 | -
ethanol:NAD+ oxidoreductase | H(+) + NADH(2-) + acetaldehyde <=> ethanol + NAD(+) | intracellular | 1.1.1.1, 1.1.1.6, 1.1.1.71, 1.1.1.78 | Cp3995_1944 or MetaCyc_GJTM_2001_MONOMER | -
ethanol:cytochrome c oxidoreductase | 2 H(+) + 2 ferrocytochrome c + acetaldehyde <=> 2 ferricytochrome c + ethanol | intracellular | 1.1.2.8 | Cp3995_1944 | -
ethanol:cytochrome c oxidoreductase | 2 H(+) + 2 a reduced cytochrome cL + acetaldehyde <=> ethanol + 2 Cytochrome cL | intracellular | 1.1.2.7 | Cp3995_1944 | -
(S)-Lactate:NAD+ oxidoreductase | H(+) + NADH(2-) + pyruvate <=> (S)-lactate + NAD(+) | intracellular | 1.1.1.27 | Cp3995_0304 or Cp3995_2050 or MetaCyc_GJTM_316_MONOMER or MetaCyc_GJTM_2108_MONOMER | -
enzyme N6-(dihydrolipoyl)lysine:NAD+ oxidoreductase | H(+) + NADH(2-) + Enzyme N6-(lipoyl)lysine <=> dihydrolipoylprotein + NAD(+) | intracellular | 1.8.1.4 | Cp3995_0242 or Cp3995_0480 or Cp3995_1475 or Cp3995_1539 | -
acetyl-CoA:enzyme N6-(dihydrolipoyl)lysine S-acetyltransferase | dihydrolipoylprotein + acetyl-CoA(4-) <=> CoA + [Dihydrolipoyllysine-residue acetyltransferase] S-acetyldihydrolipoyllysine | intracellular | 2.3.1.12 | Cp3995_0242 or Cp3995_0480 or Cp3995_1539 | -
R03270 | H(+) + [Dihydrolipoyllysine-residue acetyltransferase] S-acetyldihydrolipoyllysine + Thiamine diphosphate <=> 2-Hydroxyethyl-ThPP + Enzyme N6-(lipoyl)lysine | intracellular | 1.2.4.1 | Cp3995_1539 or Cp3995_0242 or Cp3995_0480 | -
pyruvate:thiamin diphosphate acetaldehydetransferase (decarboxylating) | H(+) + H(+) + pyruvate + Thiamine diphosphate <=> CO(2) + 2-Hydroxyethyl-ThPP | intracellular | 1.2.4.1, 2.2.1.6, 4.1.1.1 | Cp3995_1539 or Cp3995_0905 or Cp3995_0242 or Cp3995_0480 or MetaCyc_GJTM_1578_MONOMER | -
GTP:oxaloacetate carboxy-lyase (adding GTP;phosphoenolpyruvate-forming) | H(+) + oxaloacetate + GTP <=> CO(2) + GDP(2-) + phosphoenolpyruvate | intracellular | 4.1.1.32 | Cp3995_1997 or Cp3995_1128 or MetaCyc_GJTM_1161_MONOMER or MetaCyc_GJTM_2055_MONOMER | -
ITP:oxaloacetate carboxy-lyase (adding ITP; phosphoenolpyruvate-forming) | H(+) + CO(2) + phosphoenolpyruvate + IDP <=> ITP(3-) + oxaloacetate | intracellular | 4.1.1.32, 4.1.1.49 | Cp3995_1997 or Cp3995_1128 | -
ATP:oxaloacetate carboxy-lyase (transphosphorylating;phosphoenolpyruvate-forming) | CO(2) + ADP + phosphoenolpyruvate <=> ATP + oxaloacetate | intracellular | 4.1.1.49 | Cp3995_1128 or Cp3995_1997 or MetaCyc_GJTM_1161_MONOMER or MetaCyc_GJTM_2055_MONOMER | -
pyruvate:ferredoxin 2-oxidoreductase (CoA-acetylating) | H(+) + CO(2) + reduced ferredoxin + acetyl-CoA(4-) <=> CoA + oxidized ferredoxin + pyruvate | intracellular | 1.2.7.-, 1.2.7.1 | Cp3995_0242 or Cp3995_0254 or Cp3995_0480 or Cp3995_1539 | -
ATP:pyruvate 2-O-phosphotransferase | pyruvate + ATP <=> H(+) + ADP + phosphoenolpyruvate | intracellular | 2.7.1.40 | Cp3995_1385 or Cp3995_1630 or MetaCyc_GJTM_1423_MONOMER | -
Acetaldehyde:NAD+ oxidoreductase | H2O + acetaldehyde + NAD(+) <=> 2 H(+) + NADH(2-) + acetate | intracellular | 1.17.1.4, 1.2.1.18, 1.2.1.19, 1.2.1.21, 1.2.1.22, 1.2.1.24, 1.2.1.28, 1.2.1.3, 1.2.1.31, 1.2.1.32, 1.2.1.36, 1.2.1.39, 1.2.1.41, 1.2.1.46, 1.2.1.47, 1.2.1.48, 1.2.1.5, 1.2.1.69, 1.2.1.8, 1.5.1.12 | MetaCyc_GJTM_2044_MONOMER | -
Acetate:CoA ligase (AMP-forming) | diphosphate(3-) + AMP + acetyl-CoA(4-) <=> CoA + acetate + ATP | intracellular | 6.2.1.1 | MetaCyc_GJTM_245_MONOMER | -
ATP:D-fructose-6-phosphate 1-phosphotransferase | H(+) + D-fructofuranose 1,6-bisphosphate(4-) + ADP <=> ATP + beta-D-fructofuranose 6-phosphate(2-) | intracellular | 2.7.1.11 | Cp3995_0893 or Cp3995_0750 or MetaCyc_GJTM_917_MONOMER | -
D-Fructose-1,6-bisphosphate 1-phosphohydrolase | H2O + D-fructofuranose 1,6-bisphosphate(4-) <=> beta-D-fructofuranose 6-phosphate(2-) + phosphate | intracellular | 3.1.3.11 | Cp3995_0750 or Cp3995_0893 or MetaCyc_GJTM_773_MONOMER | -
alpha-D-Glucose 6-phosphate ketol-isomerase | beta-D-fructofuranose 6-phosphate(2-) <=> alpha-D-glucose 6-phosphate(2-) | intracellular | 5.3.1.9 | Cp3995_0649 or MetaCyc_GJTM_670_MONOMER | -
alpha-D-Glucose 1-phosphate 1,6-phosphomutase | alpha-D-glucose 6-phosphate(2-) <=> alpha-D-glucose 1-phosphate(2-) | intracellular | 5.4.2.10, 5.4.2.2, 5.4.2.5, 5.4.2.6, 5.4.2.8 | Cp3995_1736 or MetaCyc_GJTM_494_MONOMER or MetaCyc_GJTM_1784_MONOMER | -
alpha-D-Glucose 6-phosphate ketol-isomerase | alpha-D-glucose 6-phosphate(2-) <=> beta-D-glucose 6-phosphate(2-) | intracellular | 5.1.3.15, 5.3.1.9 | Cp3995_0649 or Cp3995_2138 | -
D-glucose-6-phosphate aldose-ketose-isomerase | beta-D-fructofuranose 6-phosphate(2-) <=> beta-D-glucose 6-phosphate(2-) | intracellular | 5.3.1.9 | Cp3995_0649 or MetaCyc_GJTM_670_MONOMER | -
ATP:beta-D-glucose 6-phosphotransferase | H(+) + beta-D-glucose 6-phosphate(2-) + ADP <=> beta-D-glucose + ATP | intracellular | 2.7.1.1, 2.7.1.2 | Cp3995_1455 or Cp3995_2128 or Cp3995_1234 or MetaCyc_GJTM_1493_MONOMER | -
Polyphosphate:D-glucose 6-phosphotransferase | beta-D-glucose + an oligophosphate <=> an oligophosphate + beta-D-glucose 6-phosphate(2-) | intracellular | 2.7.1.63 | Cp3995_1234 or Cp3995_1455 or Cp3995_2128 | -
Polyphosphate:D-glucose 6-phosphotransferase | an oligophosphate + alpha-D-glucose <=> an oligophosphate + alpha-D-glucose 6-phosphate(2-) | intracellular | 2.7.1.63 | Cp3995_1234 or Cp3995_1455 or Cp3995_2128 | -
ATP:alpha-D-glucose 6-phosphotransferase | H(+) + alpha-D-glucose 6-phosphate(2-) + ADP <=> ATP + alpha-D-glucose | intracellular | 2.7.1.1, 2.7.1.2 | Cp3995_1455 or Cp3995_2128 or Cp3995_1234 | -
alpha-D-Glucose 6-phosphate phosphohydrolase | H2O + alpha-D-glucose 6-phosphate(2-) <=> phosphate + alpha-D-glucose | intracellular | 3.1.3.9 | Cp3995_1234 or Cp3995_1455 or Cp3995_2128 | -
ADP:D-glucose 6-phosphotransferase | H(+) + AMP + alpha-D-glucose 6-phosphate(2-) <=> ADP + alpha-D-glucose | intracellular | 2.7.1.147 | Cp3995_1234 or Cp3995_1455 or Cp3995_2128 | -
D-glucose 1-epimerase | beta-D-glucose <=> alpha-D-glucose | intracellular | 5.1.3.3 | - | -
ADP:D-glucose 6-phosphotransferase | H(+) + AMP + beta-D-glucose 6-phosphate(2-) <=> beta-D-glucose + ADP | intracellular | 2.7.1.147 | Cp3995_1234 or Cp3995_1455 or Cp3995_2128 | -
ADP:D-fructose-6-phosphate 1-phosphotransferase | H(+) + AMP + D-fructofuranose 1,6-bisphosphate(4-) <=> ADP + beta-D-fructofuranose 6-phosphate(2-) | intracellular | 2.7.1.146 | Cp3995_0750 or Cp3995_0893 | -
3-phospho-D-glycerate 1,2-phosphomutase | H(+) + 2,3-bisphosphonato-D-glycerate(5-) <=> 3-phosphonato-D-glyceroyl phosphate(4-) | intracellular | 5.4.2.1, 5.4.2.4 | MetaCyc_GJTM_272_MONOMER | -

Genes: Cp3995_1911, MetaCyc_GJTM_1968_MONOMER, Cp3995_1944, MetaCyc_GJTM_2001_MONOMER, Cp3995_1539, Cp3995_0905, Cp3995_0242, Cp3995_0480, MetaCyc_GJTM_1578_MONOMER, Cp3995_0304, Cp3995_2050, MetaCyc_GJTM_316_MONOMER, MetaCyc_GJTM_2108_MONOMER, Cp3995_1385, Cp3995_1630, MetaCyc_GJTM_1423_MONOMER, Cp3995_0725, MetaCyc_GJTM_747_MONOMER, Cp3995_0260, Cp3995_1530, Cp3995_1616, Cp3995_2036, MetaCyc_GJTM_272_MONOMER, MetaCyc_GJTM_296_MONOMER, MetaCyc_GJTM_1657_MONOMER, MetaCyc_GJTM_2094_MONOMER, Cp3995_0704, Cp3995_1131, MetaCyc_GJTM_725_MONOMER, Cp3995_1129, MetaCyc_GJTM_1162_MONOMER, Cp3995_0893, Cp3995_0750, MetaCyc_GJTM_917_MONOMER, MetaCyc_GJTM_773_MONOMER, Cp3995_0649, MetaCyc_GJTM_670_MONOMER, Cp3995_1736, MetaCyc_GJTM_494_MONOMER, MetaCyc_GJTM_1784_MONOMER, Cp3995_1455, Cp3995_2128, Cp3995_1234, MetaCyc_GJTM_1493_MONOMER, Cp3995_2138, Cp3995_1475, Cp3995_1130, MetaCyc_GJTM_1163_MONOMER, Cp3995_1997, Cp3995_1128, MetaCyc_GJTM_1161_MONOMER, MetaCyc_GJTM_2055_MONOMER, MetaCyc_GJTM_1164_MONOMER, Cp3995_0254, MetaCyc_GJTM_245_MONOMER, MetaCyc_GJTM_2044_MONOMER